# Phospholipid Biosynthesis CL(22:1(13Z)/25:1(11Z)/22:1(13Z)/25:1(11Z)) (PW755472)

Organism: Escherichia coli
Category: Metabolic

## Summary
Phospholipids are membrane components in E. coli. The major phospholipids of E. coli are phosphatidylethanolamine, phosphatidylglycerol and cardiolipin. All phospholipids contain sn-glycerol-3-phosphate esterified with fatty acids at the sn-1 and sn-2 positions. The reaction starts from a glycerone phosphate (dihydroxyacetone phosphate) produced in glycolysis. The glycerone phosphate is transformed to a sn-glycerol 3-phosphate (glycerol 3 phosphate) by NADPH driven glycerol-3-phosphate dehydrogenase. Sn-glycerol 3-phosphate is transformed to a 1-acyl-sn-glycerol 3-phosphate(1-oleyl-2-lyso-phosphatidate , 1-palmitoylglycerol 3-phosphate , 1-stearoyl-sn-glycerol 3-phosphate). This can be achieve by a sn-glycerol-3-phosphate 1-0-acyltransferase that interacts either with a long-chain acyl-CoA or with an acyl-[acp]. The 1-acyl-sn-glycerol 3-phosphate is transformed into a 1,2-diacyl-sn-glycerol 3-phosphate through a 1-acylglycerol-3-phosphate O-acyltransferase. This compound is then converted into a CPD-diacylglycerol through a CTP (phosphatidate cytididyltransferase. CPD-diacylglycerol can be transformed either to a L-1-phosphatidylserine or a L-1-phosphatidylglycerol-phosphate through a phosphatidylserine synthase or a phosphatidylglycerophosphate synthase respectively. The L-1-phosphatidylserine transforms into L-1-phosphatidylethanolamine through a phosphatidylserine decarboxylase, o the other hand L-1-phosphatidylglycerol-phosphate gets transformed into a L-1-phosphatidyl-glycerol through a phosphatidylglycerophosphatase. These 2 products combines produce a cardiolipin and a ethanolamine. The L-1 phosphatidyl-glycerol can also interact with cardiolipin synthase resulting in a glycerol and a cardiolipin.

## Reactions among these elements
1. Dihydroxyacetone phosphate + Hydrogen Ion + NADPH => NADP + Glycerol 3-phosphate; catalysed by glycerol-3-phosphate dehydrogenase (aerobic) (gpsA)

## Proteins
Glycerol-3-phosphate dehydrogenase [NAD(P)+] (gpsA, P0A6S7); Glycerol-3-phosphate acyltransferase (plsB, P0A7A7); 1-acyl-sn-glycerol-3-phosphate acyltransferase (plsC, P26647); Phosphatidate cytidylyltransferase (cdsA, P0ABG1); CDP-diacylglycerol--serine O-phosphatidyltransferase (pssA, P23830); Phosphatidylserine decarboxylase proenzyme (psd, P0A8K1); CDP-diacylglycerol--glycerol-3-phosphate 3-phosphatidyltransferase (pgsA, P0ABF8); Phosphatidylglycerophosphatase B (pgpB, P0A924); Phosphatidylglycerophosphatase A (pgpA, P18200); Cardiolipin synthase C (clsC, P75919)

## Metabolites
Carbon dioxide; CDP-DG(22:1(13Z)/25:1(11Z)); Coenzyme A; Cytidine monophosphate; Cytidine triphosphate; Dihydroxyacetone phosphate; Ethanolamine; Glycerol 3-phosphate; Hydrogen Ion; L-Serine; LysoPA(22:1(13Z)/0:0); NADP; NADPH; Phosphate; Pyrophosphate; Water

## References
PMID 26443744